Galactose metabolism in Cutibacterium acnes KPA171202
Subsystem of KBase model GCF_000008345.1, a genome-scale metabolic model of Cutibacterium acnes KPA171202. It holds 3 reactions and 5 genes.
The model file names no subsystems; reactions are grouped by the subsystem or pathway that their identifiers have in BiGG, VMH, KEGG or MetaCyc, so a group may be only a fragment of its pathway.

1. ATP:D-tagatose-6-phosphate 1-phosphotransferase, EC 2.7.1.11, 2.7.1.144, 2.7.1.56
   ATP + D-Tagatose 6-phosphate <-> ADP + H+ + D-Tagatose 1,6-biphosphate  (cytosol)
   Genes: PPA_RS00735 or PPA_RS00455
   KEGG R03236

2. UDPglucose 4-epimerase, EC 5.1.3.2
   UDP-glucose <-> UDP-galactose  (cytosol)
   Genes: PPA_RS00330
   KEGG R00291

3. ATP:D-galactose 1-phosphotransferase, EC 2.7.1.6
   ATP + Galactose <-> ADP + H+ + D-Galactose 1-phosphate  (cytosol)
   Genes: PPA_RS11065 and PPA_RS11565
   KEGG R01092